# Triacylglycerol Degradation TG(20:1(11Z)/16:0/18:3(9Z,12Z,15Z)) (SMP0013623, PW014487)

Organism: Arabidopsis thaliana
Category: Metabolite Pathway / Metabolic

## Description
In higher plants, the primary seed storage reserve is triacylglycerol rather than carbohydrates. Thus, triacylglycerol degradation is an important pathway from which plants obtain energy for growth. First, triacylglycerol lipase, an enzyme localized to the oil body (storage vacuole) membrane, catalyzes the conversion of a triglyceride into a 1,2-diglyceride. Second, the predicted enzyme diglyceride lipase (coloured orange in the image) is theorized to catalyze the conversion of a 1,2-diglyceride iinto a 2-acylglycerol. Third, a 2-acylglycerol is spontaneously converted into a 1-monoglyceride. Fourth, acylhydrolase catalyzes the conversion of a 1-monoglyceride into glycerol. Fifth, glycerol kinase catalyzes the conversion of glycerol into glycerol 3-phosphate. Sixth, glycerol-3-phosphate dehydrogenase (coloured dark green in the image), localized to the mitochondrial inner membrane, catalyzes the conversion of glycerol 3-phosphate into glycerone phosphate.

## Reactions and transport
1. Water + TG(20:1(11Z)/16:0/18:3(9Z,12Z,15Z)) => Alpha-Linolenic acid + Hydrogen Ion + DG(20:1(11Z)/16:0/0:0); enzyme: triacylglycerol lipase (SDP1); EC 3.1.1.3
2. Water + DG(20:1(11Z)/16:0/0:0) => Hydrogen Ion + MG(0:0/16:0/0:0) + 11Z-Eicosenoic acid; enzyme: diglyceride lipase (?); EC 3.1.1.34/3.1.1.79
3. MG(0:0/16:0/0:0) => MG(16:0/0:0/0:0); spontaneous
4. Water + MG(16:0/0:0/0:0) => Glycerol + Palmitic acid + Hydrogen Ion; enzyme: acylhydrolase (DSEL); EC 3.1.1.23
5. Glycerol + Adenosine triphosphate <=> Adenosine diphosphate + Hydrogen Ion + Glycerol 3-phosphate; enzyme: glycerol kinase (NHO1); EC 2.7.1.30
6. Transport: Glycerol 3-phosphate [Cytosol] => Glycerol 3-phosphate [Mitochondrial Inner Membrane]; transporter: glycerol 3-phosphate transporter (?)
7. Glycerol 3-phosphate + an electron-transfer quinone => Glycerone phosphate + electron-transfer quinol; enzyme: glycerol-3-phosphate dehydrogenase (SDP6); EC 1.1.5.3

## Linked pathways
diacylglycerol and triacylglycerol biosynthesis via TG(20:1(11Z)/16:0/18:3(9Z,12Z,15Z))

## Proteins
glycerol kinase (NHO1, Q9M8L4); acylhydrolase (DSEL, O49523); glycerol 3-phosphate transporter (?, Z0Z000); glycerol-3-phosphate dehydrogenase (SDP6, Q9SS48); diglyceride lipase (?, Z0Z000); triacylglycerol lipase (SDP1, Q9LZA6)

## Metabolites
11Z-Eicosenoic acid; Adenosine diphosphate; Adenosine triphosphate; Alpha-Linolenic acid; DG(20:1(11Z)/16:0/0:0); Glycerol; Glycerol 3-phosphate; Glycerone phosphate; Hydrogen Ion; MG(0:0/16:0/0:0); MG(16:0/0:0/0:0); Palmitic acid; TG(20:1(11Z)/16:0/18:3(9Z,12Z,15Z)); Water; an electron-transfer quinone; electron-transfer quinol

## References
PMID 22303259, PMID 21477884, PMID 14756771, PMID 12586344, PMID 11130712, PMID 27862469, PMID 11130713